One subsystem of iCTH665 (maranasgroup/iCTH669), a genome-scale metabolic model of an organism or community that the file does not name: 13 reactions and 18 genes.
The model file names no subsystems; reactions are grouped by the subsystem or pathway that their identifiers have in BiGG, VMH, KEGG or MetaCyc, so a group may be only a fragment of its pathway.

1. Phenylalanine transaminase, EC 2.6.1.1, 2.6.1.5, 2.6.1.9, 2.6.1.57
   2 Oxoglutarate c + L Phenylalanine c <-> L Glutamate c + Phenylpyruvate_c  (cytosol)
   Genes: GenBank_aminotransferase_class_I_and_II_Clo1313_1467 or GenBank_aminotransferase_class_I_and_II_Clo1313_1657 or GenBank_histidinol__phosphate_aminotransferase_Clo1313_0424 or GenBank_histidinol__phosphate_aminotransferase_Clo1313_1619

2. Tyrosine transaminase, EC 2.6.1.1, 2.6.1.5, 2.6.1.9, 2.6.1.57
   2 Oxoglutarate c + L Tyrosine c <-> p hydroxyphenylpyruvate c + L Glutamate c  (cytosol)
   Genes: GenBank_aminotransferase_class_I_and_II_Clo1313_1467 or GenBank_aminotransferase_class_I_and_II_Clo1313_1657 or GenBank_histidinol__phosphate_aminotransferase_Clo1313_0424 or GenBank_histidinol__phosphate_aminotransferase_Clo1313_1619

3. Anthranilate synthase, EC 4.1.3.27
   Chorismate_c + L Glutamine c -> Anthranilate_c + L Glutamate c + H plus c + Pyruvate_c  (cytosol)
   Genes: GenBank_glutamine_amidotransferase_of_anthranilate_synthase_Clo1313_1345

4. Anthranilate phosphoribosyltransferase, EC 2.4.2.18
   Anthranilate_c + 5-Phospho-alpha-D-ribose 1-diphosphate -> H plus c + PPi_c + N 5 phosphoribosyl anthranilate c  (cytosol)
   Genes: GenBank_anthranilate_phosphoribosyltransferase_Clo1313_1346

5. Prephenate dehydratase, EC 4.2.1.51, 4.2.1.91
   H plus c + Prephenate_c -> CO2_c + H2O_c + Phenylpyruvate_c  (cytosol)
   Genes: GenBank_Prephenate_dehydratase_Clo1313_2933

6. Quinate dehydrogenase, EC 1.1.1.24, 1.1.1.282
   5 Dehydroquinate c + H plus c + NADH_c -> NAD_c + Quinate_c  (cytosol)
   Genes: GenBank_shikimate_5__dehydrogenase_Clo1313_1366

7. Prephenate dehydrogenase, EC 1.3.1.12
   NAD_c + Prephenate_c -> p hydroxyphenylpyruvate c + CO2_c + NADH_c  (cytosol)
   Genes: GenBank_Prephenate_dehydrogenase_Clo1313_2469

8. Indole-3-glycerol-phosphate synthase, EC 4.1.1.48
   1 2 carboxyphenylamino 1 deoxyribulose 5 phosphate c + H plus c -> Indoleglycerol phosphate c + CO2_c + H2O_c  (cytosol)
   Genes: GenBank_Indole__3__glycerol__phosphate_synthase_Clo1313_1347

9. Tryptophan synthase (indoleglycerol phosphate), EC 4.1.2.8, 4.2.1.20
   Indoleglycerol phosphate c -> Glyceraldehyde3 phosphate c + indol_c  (cytosol)
   Genes: GenBank_tryptophan_synthase,_beta_subunit_Clo1313_0836 or GenBank_tryptophan_synthase,_alpha_subunit_Clo1313_0837 or GenBank_pyridoxal__phosphate_dependent_TrpB__like_enzyme_Clo1313_1046

10. Tryptophan synthase (indole), EC 4.2.1.20
   indol_c + L Serine c -> H2O_c + L Tryptophan c  (cytosol)
   Genes: GenBank_tryptophan_synthase,_beta_subunit_Clo1313_0836 or GenBank_tryptophan_synthase,_alpha_subunit_Clo1313_0837 or GenBank_pyridoxal__phosphate_dependent_TrpB__like_enzyme_Clo1313_1046

11. Chorismate mutase, EC 5.4.99.5
   Chorismate_c -> Prephenate_c  (cytosol)
   Genes: GenBank_amino_acid__binding_ACT_domain_protein_Clo1313_0871 or GenBank_chorismate_mutase_Clo1313_1513

12. 3-dehydroquinate synthase, EC 4.2.3.4
   DAHP_c -> 5 Dehydroquinate c + Phosphate_c  (cytosol)
   Genes: GenBank_3__dehydroquinate_synthase_Clo1313_1435

13. 3-phosphoshikimate 1-carboxyvinyltransferase, EC 2.5.1.19
   Phosphoenolpyruvate_c + 3 phosphoshikimate c -> 5 O 1 Carboxyvinyl 3 phosphoshikimate c + Phosphate_c  (cytosol)
   Genes: GenBank_3__phosphoshikimate_1__carboxyvinyltransferase_Clo1313_0636 or GenBank_3__phosphoshikimate_1__carboxyvinyltransferase_Clo1313_2470

Genes: GenBank_tryptophan_synthase,_beta_subunit_Clo1313_0836, GenBank_tryptophan_synthase,_alpha_subunit_Clo1313_0837, GenBank_pyridoxal__phosphate_dependent_TrpB__like_enzyme_Clo1313_1046, GenBank_aminotransferase_class_I_and_II_Clo1313_1467, GenBank_aminotransferase_class_I_and_II_Clo1313_1657, GenBank_histidinol__phosphate_aminotransferase_Clo1313_0424, GenBank_histidinol__phosphate_aminotransferase_Clo1313_1619, GenBank_glutamine_amidotransferase_of_anthranilate_synthase_Clo1313_1345, GenBank_anthranilate_phosphoribosyltransferase_Clo1313_1346, GenBank_Prephenate_dehydratase_Clo1313_2933, GenBank_amino_acid__binding_ACT_domain_protein_Clo1313_0871, GenBank_chorismate_mutase_Clo1313_1513, GenBank_Prephenate_dehydrogenase_Clo1313_2469, GenBank_shikimate_5__dehydrogenase_Clo1313_1366, GenBank_3__dehydroquinate_synthase_Clo1313_1435, GenBank_3__phosphoshikimate_1__carboxyvinyltransferase_Clo1313_0636, GenBank_3__phosphoshikimate_1__carboxyvinyltransferase_Clo1313_2470, GenBank_Indole__3__glycerol__phosphate_synthase_Clo1313_1347

Subsystem: Tyrosine, Tryptophan, and Phenylalanine Metabolism